L-aspartate biosynthesis in an organism or community that the file does not name
Subsystem of GCA_000020225.1 (dienerlab/2026_strain_course), a genome-scale metabolic model of an organism or community that the file does not name. It holds 7 reactions and 3 genes.

1. L-Aspartate:2-oxoglutarate aminotransferase, EC 2.6.1.1, 2.6.1.57, 2.6.1.27
   2-Oxoglutarate + L-Aspartate <-> Oxaloacetate + L-Glutamate  (cytosol)
   Genes: CP001071_1_1592 or CP001071_1_1781 or CP001071_1_2148
   KEGG R00355; MetaNetX MNXR96079

2. L-Phenylalanine:2-oxoglutarate aminotransferase, EC 2.6.1.1, 2.6.1.57, 2.6.1.27
   2-Oxoglutarate + L-Phenylalanine <-> L-Glutamate + Phenylpyruvate  (cytosol)
   Genes: CP001071_1_1592 or CP001071_1_1781 or CP001071_1_2148
   MetaNetX MNXR102631

3. L-Tyrosine:2-oxoglutarate aminotransferase, EC 2.6.1.1, 2.6.1.57, 2.6.1.27
   2-Oxoglutarate + L-Tyrosine <-> L-Glutamate + p-hydroxyphenylpyruvate  (cytosol)
   Genes: CP001071_1_1592 or CP001071_1_1781 or CP001071_1_2148
   KEGG R00734; MetaNetX MNXR105000

4. L-Cysteine:2-oxoglutarate aminotransferase, EC 2.6.1.1, 2.6.1.57, 2.6.1.27
   2-Oxoglutarate + L-Cysteine <-> L-Glutamate + Mercaptopyruvate  (cytosol)
   Genes: CP001071_1_1592 or CP001071_1_1781 or CP001071_1_2148
   KEGG R00895, R00896; MetaNetX MNXR96990

5. L-Cysteate:2-oxoglutarate aminotransferase, EC 2.6.1.1, 2.6.1.57, 2.6.1.27
   2-Oxoglutarate + L-Cysteate <-> L-Glutamate + 3-Sulfopyruvate  (cytosol)
   Genes: CP001071_1_1592 or CP001071_1_1781 or CP001071_1_2148
   KEGG R02433; MetaNetX MNXR95161

6. 3-Sulfino-L-alanine:2-oxoglutarate aminotransferase, EC 2.6.1.1, 2.6.1.57, 2.6.1.27
   2-Oxoglutarate + 3-Sulfinoalanine <-> L-Glutamate + 3-Sulfinopyruvate  (cytosol)
   Genes: CP001071_1_1592 or CP001071_1_1781 or CP001071_1_2148
   KEGG R02619; MetaNetX MNXR107620

7. L-erythro-4-Hydroxyglutamate:2-oxoglutarate aminotransferase, EC 2.6.1.1, 2.6.1.57, 2.6.1.27
   2-Oxoglutarate + (2S,4R)-2-amino-4-hydroxypentanedioate <-> L-Glutamate + (2R)-2-hydroxy-4-oxopentanedioate  (cytosol)
   Genes: CP001071_1_1592 or CP001071_1_1781 or CP001071_1_2148

Genes: CP001071_1_1592, CP001071_1_1781, CP001071_1_2148